SRR9220161.asm1 (Gibbons-Lab/2021_microbiome_course_data): Lysine metabolism
Organism: an organism or community that the file does not name
11 reactions and 11 genes.
The model file names no subsystems; reactions are grouped by the subsystem or pathway that their identifiers have in BiGG, VMH, KEGG or MetaCyc, so a group may be only a fragment of its pathway.

- 5-Aminopentanoate + 2-Oxoglutarate ⇌ L-Glutamate + 5-Oxopentanoate in the cytosol. 5-aminopentanoate:2-oxoglutarate aminotransferase (EC 2.6.1.48), encoded by k141_56_5. Rhea 10212, 10213; KEGG R02274; MetaNetX MNXR95904.
- H2O + NAD+ + 5-Oxopentanoate ⇌ Glutarate + 2 H+ + NADH in the cytosol. Glutarate-semialdehyde:NAD+ oxidoreductase (EC 1.2.1.20), encoded by k141_56_4 or k141_71_16. Rhea 12064, 12065; KEGG R02401; MetaNetX MNXR102248.
- ATP + CoA + Glutarate → ADP + Glutaryl-CoA mitochondria + Phosphate in the cytosol. Glutaryl-CoA synthetase (EC 6.2.1.6), encoded by k141_192_158. Rhea 14169, 14170; KEGG R02402; MetaNetX MNXR100212.
- S-Glutaryldihydrolipoamide + CoA ⇌ Dihydrolipoamide + Glutaryl-CoA mitochondria in the cytosol. Glutaryl CoAdihydrolipoamide S succinyltransferase (EC 2.3.1.61), encoded by k141_192_160 or k141_192_161. MetaNetX MNXR100213.
- FAD + Glutaryl-CoA mitochondria + H+ → Crotonoyl-CoA + CO2 + FADH2 in the cytosol. Glutaryl-CoA dehydrogenase (citosol) (EC 1.3.8.6, 1.3.99.7), encoded by k141_257_80. Rhea 13389, 13390; KEGG R02487; MetaNetX MNXR100293.
- 2-Oxoglutarate + Glutarate + O2 → (S)-2-Hydroxyglutarate + CO2 + Succinate in the cytosol. Glutarate hydroxylase, encoded by k141_56_2.
- L-Lysine ⇌ D-Lysine in the cytosol. Lysine racemase (EC 5.1.1.5, 5.1.1.9), encoded by k141_69_20. Rhea 22864, 22865; KEGG R00460; MetaNetX MNXR101263.
- FAD + H2O + D-Lysine → 6-Amino-2-oxohexanoate + FADH2 + Ammonium in the cytosol. D Amino acid dehydrogenase, encoded by k141_33_21.
- 2-Oxoglutarate + D-Lysine ⇌ 6-Amino-2-oxohexanoate + D-Glutamate in the cytosol. D Lysine2 oxoglutarate aminotransferase, encoded by k141_69_19. Rhea 30875, 30876; MetaNetX MNXR97506.
- D-Lysine + Pyruvate ⇌ 6-Amino-2-oxohexanoate + D-Alanine in the cytosol. D Lysinepyruvate aminotransferase, encoded by k141_69_19. MetaNetX MNXR97507.
- 2 Oxoadipate + H+ + Lipoamide → S-Glutaryldihydrolipoamide + CO2 in the cytosol. 2 Oxoadipatelipoamde 2 oxidoreductase decarboxylating and acceptor succinylating (EC 1.2.4.2), encoded by k141_192_160. MetaNetX MNXR102246.

Genes: k141_56_5, k141_33_21, k141_69_19, k141_192_158, k141_192_160, k141_192_161, k141_56_2, k141_257_80, k141_69_20, k141_56_4, k141_71_16